One subsystem of Rectum.out.p_ctg.gfa.seq.fa.len.linear.fa.bin.721 (ParkinsonLab/ChickenGIT_modeling), a genome-scale metabolic model of an organism or community that the file does not name: 17 reactions and 6 genes.

1. ATP:pyruvate 2-O-phosphotransferase, EC 2.7.1.40
   ADP + H+ + Phosphoenolpyruvate => ATP + Pyruvate  (cytosol)
   Genes: sequence_2_300569_302296

2. ATP:acetate phosphotransferase, EC 2.7.2.1
   ATP + Acetate <=> ADP + Acetylphosphate  (cytosol)
   Genes: sequence_2_1145193_1146368

3. GTP:pyruvate 2-O-phosphotransferase, EC 2.7.1.40
   H+ + Phosphoenolpyruvate + GDP => Pyruvate + GTP  (cytosol)
   Genes: sequence_2_300569_302296

4. CTP:pyruvate 2-O-phosphotransferase, EC 2.7.1.40
   H+ + Phosphoenolpyruvate + CDP => Pyruvate + CTP  (cytosol)
   Genes: sequence_2_300569_302296

5. UTP:pyruvate 2-O-phosphotransferase, EC 2.7.1.40
   H+ + UDP + Phosphoenolpyruvate => UTP + Pyruvate  (cytosol)
   Genes: sequence_2_300569_302296

6. ITP:pyruvate 2-O-phosphotransferase, EC 2.7.1.40
   H+ + Phosphoenolpyruvate + IDP => Pyruvate + ITP  (cytosol)
   Genes: sequence_2_300569_302296

7. D-glucose-6-phosphate aldose-ketose-isomerase, EC 5.3.1.9
   D-glucose-6-phosphate <=> D-fructose-6-phosphate  (cytosol)
   Genes: sequence_1_404542_405828

8. beta-D-Glucose 6-phosphate ketol-isomerase, EC 5.3.1.9
   beta-D-Glucose 6-phosphate <=> D-fructose-6-phosphate  (cytosol)
   Genes: sequence_1_404542_405828

9. dATP:pyruvate 2-O-phosphotransferase, EC 2.7.1.40
   H+ + Phosphoenolpyruvate + dADP => Pyruvate + dATP  (cytosol)
   Genes: sequence_2_300569_302296

10. 2-Phospho-D-glycerate 2,3-phosphomutase, EC 5.4.2.12
   2-Phospho-D-glycerate <=> 3-Phosphoglycerate  (cytosol)
   Genes: sequence_3_384211_385707

11. ATP:3-phospho-D-glycerate 1-phosphotransferase, EC 2.7.2.3
   ATP + 3-Phosphoglycerate <=> ADP + 1,3-Bisphospho-D-glycerate  (cytosol)
   Genes: sequence_3_382220_383398

12. D-Ribulose-5-phosphate 3-epimerase, EC 5.1.3.1
   D-Ribulose5-phosphate <=> D-Xylulose5-phosphate  (cytosol)
   Genes: sequence_2_1171509_1170868

13. dGTP:pyruvate 2-O-phosphotransferase, EC 2.7.1.40
   H+ + Phosphoenolpyruvate + dGDP => Pyruvate + dGTP  (cytosol)
   Genes: sequence_2_300569_302296

14. NTP:pyruvate O2-phosphotransferase, EC 2.7.1.40
   H+ + Phosphoenolpyruvate + NDP => Pyruvate + NTP  (cytosol)
   Genes: sequence_2_300569_302296

15. alpha-D-Glucose 6-phosphate ketol-isomerase, EC 5.3.1.9
   D-glucose-6-phosphate <=> beta-D-Glucose 6-phosphate  (cytosol)
   Genes: sequence_1_404542_405828

16. alpha-D-Glucose 6-phosphate ketol-isomerase, EC 5.3.1.9
   6-O-phosphonato-alpha-D-glucopyranose <=> 6-O-phosphonato-beta-D-fructofuranose  (cytosol)
   Genes: sequence_1_404542_405828

17. Ribulose Phosphate 3 Epimerase, EC 5.1.3.1
   L-ribulose-5-phosphate <=> L-Xylulose 5-phosphate  (cytosol)
   Genes: sequence_2_1171509_1170868

Genes: sequence_2_300569_302296, sequence_2_1145193_1146368, sequence_1_404542_405828, sequence_3_382220_383398, sequence_3_384211_385707, sequence_2_1171509_1170868

Subsystem: BIFIDOSHUNT2